# Cardiolipin Biosynthesis CL(20:2(11Z,14Z)/20:5(5Z,8Z,11Z,14Z,17Z)/20:4(5Z,8Z,11Z,14Z)/22:5(4Z,7Z,10Z,13Z,16Z)) (SMP0251648)

Organism: Homo sapiens
Category: Metabolite Pathway / Metabolic

## Description
Cardiolipin (CL) is an important component of the inner mitochondrial membrane where it constitutes about 20% of the total lipid composition. It is essential for the optimal function of numerous enzymes that are involved in mitochondrial energy metabolism (Wikipedia). Cardiolipin biosynthesis occurs mainly in the mitochondria, but there also exists an alternative synthesis route for CDP-diacylglycerol that takes place in the endoplasmic reticulum. This second route may supplement this pathway. All membrane-localized enzymes are coloured dark green in the image. First, dihydroxyacetone phosphate (or glycerone phosphate) from glycolysis is used by the cytosolic enzyme glycerol-3-phosphate dehydrogenase [NAD(+)] to synthesize sn-glycerol 3-phosphate. Second, the mitochondrial outer membrane enzyme glycerol-3-phosphate acyltransferase esterifies an acyl-group to the sn-1 position of sn-glycerol 3-phosphate to form 1-acyl-sn-glycerol 3-phosphate (lysophosphatidic acid or LPA). Third, the enzyme 1-acyl-sn-glycerol-3-phosphate acyltransferase converts LPA into phosphatidic acid (PA or 1,2-diacyl-sn-glycerol 3-phosphate) by esterifying an acyl-group to the sn-2 position of the glycerol backbone. PA is then transferred to the inner mitochondrial membrane to continue cardiolipin synthesis. Fourth, magnesium-dependent phosphatidate cytidylyltransferase catalyzes the conversion of PA into CDP-diacylglycerol. Fifth, CDP-diacylglycerol--glycerol-3-phosphate 3-phosphatidyltransferase synthesizes phosphatidylglycerophosphate (PGP). Sixth, phosphatidylglycerophosphatase and protein-tyrosine phosphatase dephosphorylates PGP to form phosphatidylglycerol (PG). Last, cardiolipin synthase catalyzes the synthesis of cardiolipin by transferring a phosphatidyl group from a second CDP-diacylglycerol to PG. It requires a divalent metal cation cofactor.

## Proteins
Glycerol-3-phosphate dehydrogenase [NAD(+)], cytoplasmic (GPD1, P21695); 1-Acyl-sn-glycerol-3-phosphate acyltransferase epsilon (AGPAT5, Q9NUQ2); Phosphatidate cytidylyltransferase 2 (CDS2, O95674); CDP-diacylglycerol--glycerol-3-phosphate 3-phosphatidyltransferase, mitochondrial (PGS1, Q32NB8); Phosphatidylglycerophosphatase and protein-tyrosine phosphatase 1 (PTPMT1, Q8WUK0); Cardiolipin synthase (CRLS1, Q9UJA2); Glycerol-3-phosphate acyltransferase

## Genes in the diagram
GPAM

## Metabolites
CDP-DG(20:4(5Z,8Z,11Z,14Z)/22:5(4Z,7Z,10Z,13Z,16Z)); Coenzyme A; Cytidine monophosphate; Cytidine triphosphate; Dihydroxyacetone phosphate; Eicosadienoyl-CoA; Eicosapentaenoyl-CoA; Glycerol 3-phosphate; Hydrogen Ion; LysoPA(20:2(11Z,14Z)/0:0); NAD; NADH; PA(20:2(11Z,14Z)/20:5(5Z,8Z,11Z,14Z,17Z)); PG(16:0/16:0); Phosphate; Pyrophosphate; Water

## Reactions among these elements
1. Dihydroxyacetone phosphate + NADH => Glycerol 3-phosphate + NAD; enzyme: Glycerol-3-phosphate dehydrogenase [NAD(+)], cytoplasmic (GPD1)
2. Eicosadienoyl-CoA + Glycerol 3-phosphate => Coenzyme A + LysoPA(20:2(11Z,14Z)/0:0); enzyme: Glycerol-3-phosphate acyltransferase (GPAM)
3. LysoPA(20:2(11Z,14Z)/0:0) + Eicosapentaenoyl-CoA => Coenzyme A + PA(20:2(11Z,14Z)/20:5(5Z,8Z,11Z,14Z,17Z)); enzyme: 1-Acyl-sn-glycerol-3-phosphate acyltransferase epsilon

## References
PMID 16678169, PMID 21173190, PMID 22409430, PMID 16460752, PMID 24549054, PMID 7772607, PMID 14702039, PMID 17974005